Atrazine degradation in Limosilactobacillus reuteri
Subsystem of Lactobacillus reuteri strain 105n (Tjmoutinho/Lactobacillus), a genome-scale metabolic model of Limosilactobacillus reuteri. It holds 4 reactions and 3 genes.
The model file names no subsystems; reactions are grouped by the subsystem or pathway that their identifiers have in BiGG, VMH, KEGG or MetaCyc, so a group may be only a fragment of its pathway.

1. rxn04779 (rxn04779_c), EC 3.5.4.-
   H2O + H+ + Cyromazine ⇌ NH3 + N-Cyclopropylammeline  (cytosol)
   Genes: 1598_._340_._peg_._1781

2. rxn04780 (rxn04780_c), EC 3.5.4.-
   H2O + H+ + N-Cyclopropylammeline ⇌ NH3 + N-Cyclopropylammelide  (cytosol)
   Genes: 1598_._340_._peg_._1781

3. rxn04781 (rxn04781_c), EC 3.5.4.-
   H2O + H+ + N-Cyclopropylammelide ⇌ Cyanuric acid + Cyclopropylamine  (cytosol)
   Genes: 1598_._340_._peg_._1781

4. biuret amidohydrolase (rxn03849_c), EC 3.5.1.84
   H2O + Biuret ⇌ NH3 + Allophanate  (cytosol)
   Genes: 1598_._340_._peg_._1795 or 1598_._340_._peg_._180